Heme degradation in Homo sapiens
Subsystem of blankName (saracardoso/Metabolic_Models), a genome-scale metabolic model of Homo sapiens. It holds 3 reactions and 3 genes.

1. Heme Oxygenase 1 (MAR01450), EC 1.14.99.3
   5 H+ + heme + 3 NADPH + 3 O2 -> biliverdin + CO + Fe2+ + 3 H2O + 3 NADP+  (cytosol)
   Genes: HMOX1 or HMOX2
   Evidence: PMID 16356137

2. Bilirubin Di-Glucuronide Production (MAR07813)
   bilirubin-monoglucuronoside + UDP-glucuronate -> bilirubin-bisglucuronoside + UDP  (endoplasmic reticulum)
   Genes: UGT1A8
   Evidence: PMID 6806320, 19880533 Closed in the default model.

3. UDP-Glucuronosyltransferase 1-10 Precursor, Cytosol (MAR11321)
   bilirubin + UDP-glucuronate -> bilirubin-monoglucuronoside + UDP  (cytosol)
   Evidence: PMID 21749716 Closed in the default model.

Genes: HMOX1, HMOX2, UGT1A8